Azoarcus sp. EbN1 SEED model (ModelSEED/ProjectNotebooks): Branched-Chain Amino Acid Biosynthesis
Organism: Aromatoleum aromaticum EbN1
13 reactions and 14 genes.

- NAD + 3-Isopropylmalate <-> NADH + H+ + 2-isopropyl-3-oxosuccinate in the cytosol. 3-Isopropylmalate:NAD+ oxidoreductase (EC 1.1.1.85), encoded by peg.2590.
- NADP + 2,3-Dihydroxy-3-methylvalerate <-> NADPH + H+ + (R)-3-Hydroxy-3-methyl-2-oxopentanoate in the cytosol. (R)-2,3-Dihydroxy-3-methylpentanoate:NADP+ oxidoreductase (EC 1.1.1.86), encoded by peg.4061.
- 2-Aceto-2-hydroxybutanoate <-> (R)-3-Hydroxy-3-methyl-2-oxopentanoate in the cytosol. (S)-2-Aceto-2-hydroxybutanoate:NADP+ oxidoreductase (isomerizing) (EC 1.1.1.86), encoded by peg.4061.
- ALCTT <-> 2-Oxo-3-hydroxyisovalerate in the cytosol. 2-Acetolactate methylmutase (EC 5.4.99.3), encoded by peg.4061.
- NADP + 2,3-Dihydroxy-isovalerate <-> NADPH + H+ + 2-Oxo-3-hydroxyisovalerate in the cytosol. (R)-2,3-Dihydroxy-3-methylbutanoate:NADP+ oxidoreductase (EC 1.1.1.86), encoded by peg.4061.
- L-Threonine -> NH3 + 2-Oxobutyrate in the cytosol. L-threonine ammonia-lyase (EC 4.3.1.19), encoded by (peg.1784) or (peg.1928).
- 2-Oxobutyrate + 2-Hydroxyethyl-ThPP <-> TPP + 2-Aceto-2-hydroxybutanoate in the cytosol. (S)-2-Aceto-2-hydroxybutanoate pyruvate-lyase (carboxylating) (EC 2.2.1.6), encoded by (peg.2583 and peg.2584) or (peg.4059 and peg.4060).
- TPP + ALCTT <-> Pyruvate + 2-Hydroxyethyl-ThPP in the cytosol. 2-Acetolactate pyruvate-lyase (carboxylating) (EC 2.2.1.6), encoded by (peg.2583 and peg.2584) or (peg.4059 and peg.4060).
- 3-Isopropylmalate <-> H2O + 2-Isopropylmaleate in the cytosol. 3-Isopropylmalate hydro-lyase (EC 4.2.1.33), encoded by peg.2588 and peg.2589.
- 2-Isopropylmalate <-> H2O + 2-Isopropylmaleate in the cytosol. 2-Isopropylmalate hydro-lyase (EC 4.2.1.33), encoded by peg.2588 and peg.2589.
- 2,3-Dihydroxy-isovalerate -> H2O + 3-Methyl-2-oxobutanoate in the cytosol. 2,3-Dihydroxy-3-methylbutanoate hydro-lyase (EC 4.2.1.9), encoded by (peg.3882) or (peg.502) or (peg.795).
- H2O + Acetyl-CoA + 3-Methyl-2-oxobutanoate -> CoA + H+ + 2-Isopropylmalate in the cytosol. 3-Carboxy-3-hydroxy-4-methylpentanoate 3-methyl-2-oxobutanoate-lyase (EC 2.3.3.13), encoded by peg.4073.
- 2,3-Dihydroxy-3-methylvalerate -> H2O + 3MOP in the cytosol. (R)-2,3-Dihydroxy-3-methylpentanoate hydro-lyase (EC 4.2.1.9), encoded by (peg.3882) or (peg.502) or (peg.795).

Genes: peg.2583, peg.2584, peg.4059, peg.4060, peg.2588, peg.2589, peg.2590, peg.4073, peg.4061, peg.1784, peg.1928, peg.3882, peg.502, peg.795